Lactobacillus reuteri strain KLR3003 (Tjmoutinho/Lactobacillus): Starch and sucrose metabolism
Organism: Limosilactobacillus reuteri
6 reactions and 5 genes.
The model file names no subsystems; reactions are grouped by the subsystem or pathway that their identifiers have in BiGG, VMH, KEGG or MetaCyc, so a group may be only a fragment of its pathway.

- Phosphate + TRHL <-> D-Glucose + beta-D-Glucose 1-phosphate in the cytosol. alpha,alpha-Trehalose:orthophosphate beta-D-glucosyltransferase (EC 2.4.1.64), encoded by 1598_._300_._peg_._194.
- Phosphate + Maltose <-> D-Glucose + beta-D-Glucose 1-phosphate in the cytosol. Maltose:phosphate 1-beta-D-glucosyltransferase (EC 2.4.1.8), encoded by 1598_._300_._peg_._194.
- H2O + Amylotriose <-> D-Glucose + Maltose in the cytosol. Maltodextrin glucosidase (maltotriose) (EC 2.4.1.8, 3.2.1.20), encoded by 1598_._300_._peg_._220.
- H2O + Maltose -> 2 D-Glucose in the cytosol. maltose glucohydrolase (EC 3.2.1.20), encoded by 1598_._300_._peg_._220 or 1598_._300_._peg_._1062.
- beta-D-Glucose 1-phosphate <-> beta-D-Glucose 6-phosphate in the cytosol. beta-D-Glucose 1-phosphate 1,6-phosphomutase (EC 5.4.2.6), encoded by 1598_._300_._peg_._195 or 1598_._300_._peg_._195.
- Phosphate + Sucrose <-> D-Fructose + Glucose-1-phosphate in the cytosol. sucrose:phosphate alpha-D-glucosyltransferase (EC 2.4.1.7), encoded by 1598_._300_._peg_._1592.